output (mishakula-group/BioEMMA_article), a genome-scale metabolic model of an organism or community that the file does not name: subsystems with one or two reactions (part 1 of 4)

PPI-HYD
1. diphosphate phosphohydrolase (rxn00001_c0), EC 3.6.1.1
   H2O + PPi → 2 Phosphate + H+  (cytosol)
   Genes: BJKHBEAE_00833 or BJKHBEAE_02450 or BJKHBEAE_02809
2. Triphosphate phosphohydrolase (rxn00106_c0), EC 3.6.1.1
   H2O + Triphosphate → PPi + Phosphate + H+  (cytosol)
   Genes: BJKHBEAE_00833 or BJKHBEAE_02450 or BJKHBEAE_02809

BACTERIOFERRITIN-PWY
1. Fe(II):oxygen oxidoreductase (rxn00056_c0), EC 1.16.3.1
   4 H+ + O2 + 4 Fe2+ → 2 H2O + 4 fe3  (cytosol)
   Genes: BJKHBEAE_01614 or BJKHBEAE_03510 or BJKHBEAE_03663

dipyrromethane cofactor biosynthesis
1. porphobilinogen:(4-[2-carboxyethyl]-3-[carboxymethyl]pyrrol-2-yl)methyltransferase (hydrolysing) (rxn00060_c0), EC 2.5.1.61
   H2O + 4 Porphobilinogen → 4 NH3 + Hydroxymethylbilane  (cytosol)
   Genes: BJKHBEAE_03081

NA-F0F1ATPSYN
1. ATP phosphohydrolase (protein-secreting) (rxn00062_c0), EC 7.6.2.2
   H2O + ATP → Phosphate + H+ + ADP  (cytosol)
   Genes: BJKHBEAE_02041 or BJKHBEAE_00548 or BJKHBEAE_01285 or BJKHBEAE_01399 or BJKHBEAE_01718 or BJKHBEAE_02882 or BJKHBEAE_03914 or BJKHBEAE_03972 or BJKHBEAE_04343
2. Na+ F1FO ATP synthase (rxn90055_c0), EC 7.2.2.1
   Phosphate [cytosol] + H+ [cytosol] + ADP [cytosol] + 4 Na+ [extracellular space] → H2O [cytosol] + ATP [cytosol] + 4 Na+ [cytosol]
   Genes: BJKHBEAE_02041

PI-ABC-TRANS
1. ATP phosphohydrolase (protein-secreting) (rxn00062_c0), EC 7.6.2.2
   H2O + ATP → Phosphate + H+ + ADP  (cytosol)
   Genes: BJKHBEAE_02041 or BJKHBEAE_00548 or BJKHBEAE_01285 or BJKHBEAE_01399 or BJKHBEAE_01718 or BJKHBEAE_02882 or BJKHBEAE_03914 or BJKHBEAE_03972 or BJKHBEAE_04343
2. phosphate-transporting ATPase (rxn05145_c0), EC 3.6.3.27, 3.A.1.7.-, 7.3.2.1
   H2O [cytosol] + ATP [cytosol] + Phosphate [extracellular space] → 2 Phosphate [cytosol] + H+ [cytosol] + ADP [cytosol]
   Genes: BJKHBEAE_00209 or BJKHBEAE_02047 or BJKHBEAE_02048 or BJKHBEAE_02049 or BJKHBEAE_02050 or BJKHBEAE_02388 or BJKHBEAE_03911 or BJKHBEAE_03912 or BJKHBEAE_03913

arsenate detoxification III (mycothiol)
1. ATP phosphohydrolase (protein-secreting) (rxn00062_c0), EC 7.6.2.2
   H2O + ATP → Phosphate + H+ + ADP  (cytosol)
   Genes: BJKHBEAE_02041 or BJKHBEAE_00548 or BJKHBEAE_01285 or BJKHBEAE_01399 or BJKHBEAE_01718 or BJKHBEAE_02882 or BJKHBEAE_03914 or BJKHBEAE_03972 or BJKHBEAE_04343

arsenate detoxification II
1. ATP phosphohydrolase (protein-secreting) (rxn00062_c0), EC 7.6.2.2
   H2O + ATP → Phosphate + H+ + ADP  (cytosol)
   Genes: BJKHBEAE_02041 or BJKHBEAE_00548 or BJKHBEAE_01285 or BJKHBEAE_01399 or BJKHBEAE_01718 or BJKHBEAE_02882 or BJKHBEAE_03914 or BJKHBEAE_03972 or BJKHBEAE_04343

molybdenum cofactor biosynthesis
1. ATP phosphohydrolase (protein-secreting) (rxn00062_c0), EC 7.6.2.2
   H2O + ATP → Phosphate + H+ + ADP  (cytosol)
   Genes: BJKHBEAE_02041 or BJKHBEAE_00548 or BJKHBEAE_01285 or BJKHBEAE_01399 or BJKHBEAE_01718 or BJKHBEAE_02882 or BJKHBEAE_03914 or BJKHBEAE_03972 or BJKHBEAE_04343
2. ATP phosphohydrolase (molybdate-importing) (rxn05619_c0), EC 7.3.2.5
   H2O [cytosol] + ATP [cytosol] + Molybdate [extracellular space] → Phosphate [cytosol] + H+ [cytosol] + ADP [cytosol] + Molybdate [cytosol]
   Genes: BJKHBEAE_00638 or BJKHBEAE_00640

roxarsone degradation I
1. ATP phosphohydrolase (protein-secreting) (rxn00062_c0), EC 7.6.2.2
   H2O + ATP → Phosphate + H+ + ADP  (cytosol)
   Genes: BJKHBEAE_02041 or BJKHBEAE_00548 or BJKHBEAE_01285 or BJKHBEAE_01399 or BJKHBEAE_01718 or BJKHBEAE_02882 or BJKHBEAE_03914 or BJKHBEAE_03972 or BJKHBEAE_04343

PWY-8421
1. ATP phosphohydrolase (protein-secreting) (rxn00062_c0), EC 7.6.2.2
   H2O + ATP → Phosphate + H+ + ADP  (cytosol)
   Genes: BJKHBEAE_02041 or BJKHBEAE_00548 or BJKHBEAE_01285 or BJKHBEAE_01399 or BJKHBEAE_01718 or BJKHBEAE_02882 or BJKHBEAE_03914 or BJKHBEAE_03972 or BJKHBEAE_04343

PWY-8422
1. ATP phosphohydrolase (protein-secreting) (rxn00062_c0), EC 7.6.2.2
   H2O + ATP → Phosphate + H+ + ADP  (cytosol)
   Genes: BJKHBEAE_02041 or BJKHBEAE_00548 or BJKHBEAE_01285 or BJKHBEAE_01399 or BJKHBEAE_01718 or BJKHBEAE_02882 or BJKHBEAE_03914 or BJKHBEAE_03972 or BJKHBEAE_04343

PWY-8423
1. ATP phosphohydrolase (protein-secreting) (rxn00062_c0), EC 7.6.2.2
   H2O + ATP → Phosphate + H+ + ADP  (cytosol)
   Genes: BJKHBEAE_02041 or BJKHBEAE_00548 or BJKHBEAE_01285 or BJKHBEAE_01399 or BJKHBEAE_01718 or BJKHBEAE_02882 or BJKHBEAE_03914 or BJKHBEAE_03972 or BJKHBEAE_04343

PWY2B4Q-9
1. ATP phosphohydrolase (protein-secreting) (rxn00062_c0), EC 7.6.2.2
   H2O + ATP → Phosphate + H+ + ADP  (cytosol)
   Genes: BJKHBEAE_02041 or BJKHBEAE_00548 or BJKHBEAE_01285 or BJKHBEAE_01399 or BJKHBEAE_01718 or BJKHBEAE_02882 or BJKHBEAE_03914 or BJKHBEAE_03972 or BJKHBEAE_04343

L-glutamine degradation II
1. L-Glutamate:NADP+ oxidoreductase (transaminating) (rxn00085_c0), EC 1.4.1.13
   H+ + NADPH + 2-Oxoglutarate + L-Glutamine → NADP + 2 L-Glutamate  (cytosol)
   Genes: (BJKHBEAE_01239 or BJKHBEAE_02016 or BJKHBEAE_02348) and BJKHBEAE_02015
2. L-Glutamate:NADP+ oxidoreductase (deaminating) (rxn00184_c0), EC 1.4.1.3, 1.4.1.4
   H2O + NADP + L-Glutamate ⇌ H+ + NH3 + NADPH + 2-Oxoglutarate  (cytosol)
   Genes: ((BJKHBEAE_01239 or BJKHBEAE_02016 or BJKHBEAE_02348) and BJKHBEAE_02015) or BJKHBEAE_00227

H2CO3-ANHYDRASE
1. carbonate hydro-lyase (carbon-dioxide-forming) (rxn00102_c0), EC 4.2.1.1
   H+ + H2CO3 ⇌ H2O + CO2  (cytosol)
   Genes: BJKHBEAE_01019 and (BJKHBEAE_01023 or BJKHBEAE_01028) and BJKHBEAE_01029

CO2 fixation into oxaloacetate (anaplerotic)
1. carbonate hydro-lyase (carbon-dioxide-forming) (rxn00102_c0), EC 4.2.1.1
   H+ + H2CO3 ⇌ H2O + CO2  (cytosol)
   Genes: BJKHBEAE_01019 and (BJKHBEAE_01023 or BJKHBEAE_01028) and BJKHBEAE_01029
2. phosphate:oxaloacetate carboxy-lyase (adding phosphate;phosphoenolpyruvate-forming) (rxn00251_c0), EC 4.1.1.31
   H2O + CO2 + Phosphoenolpyruvate → Phosphate + H+ + Oxaloacetate  (cytosol)
   Genes: BJKHBEAE_03251

NAD biosynthesis III (from nicotinamide)
1. ATP:nicotinamide-nucleotide adenylyltransferase (rxn00105_c0), EC 2.7.7.1
   ATP + Nicotinamide ribonucleotide ⇌ PPi + NAD  (cytosol)
   Genes: BJKHBEAE_02297 or BJKHBEAE_03140
2. ATP:nicotinamide-nucleotide adenylyltransferase (rxn02155_c0), EC 2.7.7.1
   ATP + Nicotinate ribonucleotide ⇌ PPi + Deamido-NAD  (cytosol)
   Genes: BJKHBEAE_02297 or BJKHBEAE_03140

guadinomine B biosynthesis
1. Carbon-dioxide:ammonia ligase (ADP-forming,carbamate-phosphorylating) (rxn00113_c0), EC 6.3.4.16
   H2O + CO2 + NH3 + 2 ATP → Phosphate + 3 H+ + 2 ADP + Carbamoylphosphate  (cytosol)
   Genes: BJKHBEAE_01527
2. ATP:carbamate phosphotransferase (rxn01016_c0), EC 2.7.2.2
   ATP + Carbamate ⇌ ADP + Carbamoylphosphate  (cytosol)
   Genes: BJKHBEAE_02336 or BJKHBEAE_03338 or BJKHBEAE_03827

flavin biosynthesis IV (mammalian)
1. ATP:riboflavin 5'-phosphotransferase (rxn00392_c0), EC 2.7.1.26
   Riboflavin + ATP → H+ + ADP + FMN  (cytosol)
   Genes: BJKHBEAE_01519
2. ATP:FMN adenylyltransferase (rxn00122_c0), EC 2.7.7.2
   ATP + FMN ⇌ PPi + FAD  (cytosol)
   Genes: BJKHBEAE_01519

L-methionine degradation I (to L-homocysteine)
1. ATP:L-methionine S-adenosyltransferase (rxn00126_c0), EC 2.5.1.6
   H2O + ATP + L-Methionine → PPi + Phosphate + H+ + S-Adenosyl-L-methionine  (cytosol)
   Genes: BJKHBEAE_02400
2. ATP:L-selenomethione S-adenosyltransferase (rxn03264_c0), EC 2.5.1.6
   H2O + ATP + Selenomethionine → PPi + Phosphate + H+ + Se-Adenosylselenomethionine  (cytosol)
   Genes: BJKHBEAE_02400

S-adenosyl-L-methionine biosynthesis
1. ATP:L-methionine S-adenosyltransferase (rxn00126_c0), EC 2.5.1.6
   H2O + ATP + L-Methionine → PPi + Phosphate + H+ + S-Adenosyl-L-methionine  (cytosol)
   Genes: BJKHBEAE_02400
2. ATP:L-selenomethione S-adenosyltransferase (rxn03264_c0), EC 2.5.1.6
   H2O + ATP + Selenomethionine → PPi + Phosphate + H+ + Se-Adenosylselenomethionine  (cytosol)
   Genes: BJKHBEAE_02400

spermine biosynthesis
1. S-adenosyl-L-methionine carboxy-lyase [(5-deoxy-5-adenosyl)(3-aminopropyl)methylsulfonium-forming] (rxn00127_c0), EC 4.1.1.50
   H+ + S-Adenosyl-L-methionine → CO2 + S-Adenosylmethioninamine  (cytosol)
   Genes: BJKHBEAE_01611
2. S-adenosylmethioninamine:spermidine 3-aminopropyltransferase (rxn02061_c0), EC 2.5.1.22
   S-Adenosylmethioninamine + Spermidine ⇌ H+ + 5-Methylthioadenosine + Spermine  (cytosol)
   Genes: BJKHBEAE_01612

spermidine biosynthesis III
1. S-adenosyl-L-methionine carboxy-lyase [(5-deoxy-5-adenosyl)(3-aminopropyl)methylsulfonium-forming] (rxn00127_c0), EC 4.1.1.50
   H+ + S-Adenosyl-L-methionine → CO2 + S-Adenosylmethioninamine  (cytosol)
   Genes: BJKHBEAE_01611
2. L-arginine carboxy-lyase (agmatine-forming) (rxn00405_c0), EC 4.1.1.19
   H+ + L-Arginine → CO2 + Agmatine  (cytosol)
   Genes: BJKHBEAE_01677 or BJKHBEAE_01805 or BJKHBEAE_01820 or BJKHBEAE_02398 or BJKHBEAE_02423 or BJKHBEAE_03728

adenosine nucleotides degradation III
1. AMP phosphoribohydrolase (rxn00131_c0), EC 3.2.2.4
   H2O + AMP → ribose-5-phosphate + Adenine  (cytosol)
   Genes: BJKHBEAE_00012 or BJKHBEAE_00847
2. AMP phosphoribohydrolase (rxn15018_c0), EC 3.2.2.4
   H2O + AMP → Adenine + alpha-D-Ribose 5-phosphate  (cytosol)
   Genes: BJKHBEAE_00012 or BJKHBEAE_00847

adenine and adenosine salvage VI
1. ATP:adenosine 5'-phosphotransferase (rxn00134_c0), EC 2.7.1.74
   ATP + Adenosine → H+ + ADP + AMP  (cytosol)

methylglyoxal degradation VII
1. Pyruvaldehyde:NAD+ oxidoreductase (rxn00149_c0), EC 1.2.1.22
   H2O + NAD + 2-Oxopropanal → 2 H+ + Pyruvate + NADH  (cytosol)
   Genes: BJKHBEAE_00715 or BJKHBEAE_02900 or BJKHBEAE_02964 or BJKHBEAE_03328 or BJKHBEAE_03393 or BJKHBEAE_03969 or BJKHBEAE_04001 or BJKHBEAE_04169

L-lactaldehyde degradation (aerobic)
1. Pyruvaldehyde:NAD+ oxidoreductase (rxn00149_c0), EC 1.2.1.22
   H2O + NAD + 2-Oxopropanal → 2 H+ + Pyruvate + NADH  (cytosol)
   Genes: BJKHBEAE_00715 or BJKHBEAE_02900 or BJKHBEAE_02964 or BJKHBEAE_03328 or BJKHBEAE_03393 or BJKHBEAE_03969 or BJKHBEAE_04001 or BJKHBEAE_04169
2. (S)-lactaldehyde:NAD+ oxidoreductase (rxn01053_c0), EC 1.2.1.21
   H2O + NAD + L-Lactaldehyde → 2 H+ + NADH + L-Lactate  (cytosol)
   Genes: BJKHBEAE_00715 or BJKHBEAE_02900 or BJKHBEAE_02964 or BJKHBEAE_03328 or BJKHBEAE_03393 or BJKHBEAE_03969 or BJKHBEAE_04001 or BJKHBEAE_04169

L-malate degradation II
1. (S)-malate:NAD+ oxidoreductase (decarboxylating) (rxn00159_c0), EC 1.1.1.38
   NAD + L-Malate → CO2 + Pyruvate + NADH  (cytosol)
   Genes: BJKHBEAE_01244 or BJKHBEAE_03869
2. oxaloacetate carboxy-lyase (pyruvate-forming) (rxn00162_c0), EC 1.1.1.40
   H+ + Oxaloacetate → CO2 + Pyruvate  (cytosol)
   Genes: BJKHBEAE_00139 or BJKHBEAE_01244 or BJKHBEAE_03869

gentisate degradation II
1. (R)-Malate:NAD+ oxidoreductase (decarboxylating) (rxn00160_c0), EC 1.1.1.83
   NAD + D-Malate → CO2 + Pyruvate + NADH  (cytosol)
   Genes: BJKHBEAE_00189 or BJKHBEAE_01568
2. (R)-Malate hydro-lyase (rxn01745_c0), EC 4.2.1.31
   D-Malate ⇌ H2O + Maleate  (cytosol)
   Genes: BJKHBEAE_01566

D-malate degradation
1. (R)-Malate:NAD+ oxidoreductase (decarboxylating) (rxn00160_c0), EC 1.1.1.83
   NAD + D-Malate → CO2 + Pyruvate + NADH  (cytosol)
   Genes: BJKHBEAE_00189 or BJKHBEAE_01568

L-serine degradation
1. L-serine ammonia-lyase (rxn00165_c0), EC 4.3.1.19
   L-Serine → Pyruvate + NH3  (cytosol)
   Genes: BJKHBEAE_01923
2. 2-iminopropanoate deaminase (rxn44493_c0), EC 3.5.99.10
   H2O + 2-iminiopropanoate → Pyruvate + NH3  (cytosol)

D-serine degradation
1. D-serine ammonia-lyase (rxn00166_c0), EC 4.3.1.18
   D-Serine → Pyruvate + NH3  (cytosol)
   Genes: BJKHBEAE_00938
2. 2-iminopropanoate deaminase (rxn44493_c0), EC 3.5.99.10
   H2O + 2-iminiopropanoate → Pyruvate + NH3  (cytosol)

2-aminoethylphosphonate degradation I
1. acetaldehyde:NAD+ oxidoreductase (CoA-acetylating) (rxn00171_c0), EC 1.2.1.10
   NAD + CoA + Acetaldehyde ⇌ H+ + NADH + Acetyl-CoA  (cytosol)
   Genes: BJKHBEAE_01252 or BJKHBEAE_01515 or BJKHBEAE_03365
2. butanal:NAD+ oxidoreductase (CoA-acylating) (rxn00869_c0), EC 1.2.1.10
   NAD + CoA + Butanal ⇌ H+ + NADH + Butyryl-CoA  (cytosol)
   Genes: BJKHBEAE_01252 or BJKHBEAE_01515 or BJKHBEAE_03365

triethylamine degradation
1. acetaldehyde:NAD+ oxidoreductase (CoA-acetylating) (rxn00171_c0), EC 1.2.1.10
   NAD + CoA + Acetaldehyde ⇌ H+ + NADH + Acetyl-CoA  (cytosol)
   Genes: BJKHBEAE_01252 or BJKHBEAE_01515 or BJKHBEAE_03365
2. butanal:NAD+ oxidoreductase (CoA-acylating) (rxn00869_c0), EC 1.2.1.10
   NAD + CoA + Butanal ⇌ H+ + NADH + Butyryl-CoA  (cytosol)
   Genes: BJKHBEAE_01252 or BJKHBEAE_01515 or BJKHBEAE_03365

sulfoacetaldehyde degradation IV
1. acetaldehyde:NAD+ oxidoreductase (CoA-acetylating) (rxn00171_c0), EC 1.2.1.10
   NAD + CoA + Acetaldehyde ⇌ H+ + NADH + Acetyl-CoA  (cytosol)
   Genes: BJKHBEAE_01252 or BJKHBEAE_01515 or BJKHBEAE_03365
2. butanal:NAD+ oxidoreductase (CoA-acylating) (rxn00869_c0), EC 1.2.1.10
   NAD + CoA + Butanal ⇌ H+ + NADH + Butyryl-CoA  (cytosol)
   Genes: BJKHBEAE_01252 or BJKHBEAE_01515 or BJKHBEAE_03365

acetate and ATP formation from acetyl-CoA II
1. Acetate:CoA ligase (ADP-forming) (rxn00172_c0), EC 6.2.1.13
   ATP + CoA + Acetate ⇌ Phosphate + ADP + Acetyl-CoA  (cytosol)
   Genes: BJKHBEAE_01120
2. Propanoate:CoA ligase (ADP-forming) (rxn00669_c0), EC 6.2.1.13
   ATP + CoA + Propionate ⇌ Phosphate + ADP + Propionyl-CoA  (cytosol)
   Genes: BJKHBEAE_01120

sulfoacetaldehyde degradation I
1. acetyl-CoA:phosphate acetyltransferase (rxn00173_c0), EC 2.3.1.8
   Phosphate + Acetyl-CoA ⇌ CoA + Acetylphosphate  (cytosol)
   Genes: BJKHBEAE_01007 or BJKHBEAE_01249
2. acetyl-phosphate:sulfite S-acetyltransferase (acyl-phosphate hydrolysing, 2-oxoethyl-forming) (rxn03923_c0), EC 2.3.3.15
   Phosphate + Sulfoacetaldehyde → Acetylphosphate + Sulfite  (cytosol)
   Genes: BJKHBEAE_01571 or BJKHBEAE_02105 or BJKHBEAE_03840

sulfolactate degradation II
1. acetyl-CoA:phosphate acetyltransferase (rxn00173_c0), EC 2.3.1.8
   Phosphate + Acetyl-CoA ⇌ CoA + Acetylphosphate  (cytosol)
   Genes: BJKHBEAE_01007 or BJKHBEAE_01249
2. acetyl-phosphate:sulfite S-acetyltransferase (acyl-phosphate hydrolysing, 2-oxoethyl-forming) (rxn03923_c0), EC 2.3.3.15
   Phosphate + Sulfoacetaldehyde → Acetylphosphate + Sulfite  (cytosol)
   Genes: BJKHBEAE_01571 or BJKHBEAE_02105 or BJKHBEAE_03840

L-glutamate degradation I
1. L-Glutamate:NAD+ oxidoreductase (deaminating) (rxn00182_c0), EC 1.4.1.3
   H2O + NAD + L-Glutamate ⇌ H+ + NH3 + NADH + 2-Oxoglutarate  (cytosol)
   Genes: BJKHBEAE_00227

L-glutamate biosynthesis II
1. L-Glutamate:NAD+ oxidoreductase (deaminating) (rxn00182_c0), EC 1.4.1.3
   H2O + NAD + L-Glutamate ⇌ H+ + NH3 + NADH + 2-Oxoglutarate  (cytosol)
   Genes: BJKHBEAE_00227
2. L-Glutamate:NADP+ oxidoreductase (deaminating) (rxn00184_c0), EC 1.4.1.3, 1.4.1.4
   H2O + NADP + L-Glutamate ⇌ H+ + NH3 + NADPH + 2-Oxoglutarate  (cytosol)
   Genes: ((BJKHBEAE_01239 or BJKHBEAE_02016 or BJKHBEAE_02348) and BJKHBEAE_02015) or BJKHBEAE_00227

L-glutamate degradation X
1. L-Glutamate:NAD+ oxidoreductase (deaminating) (rxn00182_c0), EC 1.4.1.3
   H2O + NAD + L-Glutamate ⇌ H+ + NH3 + NADH + 2-Oxoglutarate  (cytosol)
   Genes: BJKHBEAE_00227
2. L-Glutamate:NADP+ oxidoreductase (deaminating) (rxn00184_c0), EC 1.4.1.3, 1.4.1.4
   H2O + NADP + L-Glutamate ⇌ H+ + NH3 + NADPH + 2-Oxoglutarate  (cytosol)
   Genes: ((BJKHBEAE_01239 or BJKHBEAE_02016 or BJKHBEAE_02348) and BJKHBEAE_02015) or BJKHBEAE_00227

ethene biosynthesis IV (engineered)
1. L-Glutamate:NAD+ oxidoreductase (deaminating) (rxn00182_c0), EC 1.4.1.3
   H2O + NAD + L-Glutamate ⇌ H+ + NH3 + NADH + 2-Oxoglutarate  (cytosol)
   Genes: BJKHBEAE_00227

L-glutamate biosynthesis III
1. L-Glutamate:NADP+ oxidoreductase (deaminating) (rxn00184_c0), EC 1.4.1.3, 1.4.1.4
   H2O + NADP + L-Glutamate ⇌ H+ + NH3 + NADPH + 2-Oxoglutarate  (cytosol)
   Genes: ((BJKHBEAE_01239 or BJKHBEAE_02016 or BJKHBEAE_02348) and BJKHBEAE_02015) or BJKHBEAE_00227

5-oxo-L-proline metabolism
1. 5-oxo-L-proline amidohydrolase (ATP-hydrolysing) (rxn00186_c0), EC 3.5.2.9
   2 H2O + ATP + 5-Oxoproline → Phosphate + H+ + ADP + L-Glutamate  (cytosol)
   Genes: BJKHBEAE_03654 or BJKHBEAE_03655 or BJKHBEAE_03656

L-alanine biosynthesis II
1. L-Alanine:2-oxoglutarate aminotransferase (rxn00191_c0), EC 2.6.1.2
   2-Oxoglutarate + L-Alanine ⇌ Pyruvate + L-Glutamate  (cytosol)
   Genes: BJKHBEAE_00925 or BJKHBEAE_01014

PWY-8189
1. L-Alanine:2-oxoglutarate aminotransferase (rxn00191_c0), EC 2.6.1.2
   2-Oxoglutarate + L-Alanine ⇌ Pyruvate + L-Glutamate  (cytosol)
   Genes: BJKHBEAE_00925 or BJKHBEAE_01014
2. pyruvate ferredoxin oxidoreductase (rxn05938_c0), EC 1.2.7.1
   H+ + CO2 + Acetyl-CoA + 2 Reducedferredoxin ⇌ Pyruvate + CoA + 2 Oxidizedferredoxin  (cytosol)

trans-4-hydroxy-L-proline degradation II
1. 2,5-dioxopentanoate:NADP+ 5-oxidoreductase (rxn00196_c0), EC 1.2.1.3
   H2O + NADP + 2,5-Dioxopentanoate ⇌ 2 H+ + NADPH + 2-Oxoglutarate  (cytosol)
   Genes: BJKHBEAE_00715 or BJKHBEAE_01515 or BJKHBEAE_02900 or BJKHBEAE_02964 or BJKHBEAE_03328 or BJKHBEAE_03393 or BJKHBEAE_03969 or BJKHBEAE_04001 or BJKHBEAE_04169

L-arabinose degradation III
1. 2,5-dioxopentanoate:NADP+ 5-oxidoreductase (rxn00196_c0), EC 1.2.1.3
   H2O + NADP + 2,5-Dioxopentanoate ⇌ 2 H+ + NADPH + 2-Oxoglutarate  (cytosol)
   Genes: BJKHBEAE_00715 or BJKHBEAE_01515 or BJKHBEAE_02900 or BJKHBEAE_02964 or BJKHBEAE_03328 or BJKHBEAE_03393 or BJKHBEAE_03969 or BJKHBEAE_04001 or BJKHBEAE_04169
2. L-Arabinonate hydro-lyase (rxn01828_c0), EC 4.2.1.25
   L-Arabinonate → H2O + 2-Dehydro-3-deoxy-L-pentonate  (cytosol)
   Genes: BJKHBEAE_03047

D-galacturonate degradation II
1. 5-Dehydro-4-deoxy-D-glucarate hydro-lyase (decarboxylating) (rxn01634_c0), EC 4.2.1.41
   H+ + 5-Dehydro-4-deoxy-D-glucarate → H2O + CO2 + 2,5-Dioxopentanoate  (cytosol)
2. 2,5-dioxopentanoate:NADP+ 5-oxidoreductase (rxn00196_c0), EC 1.2.1.3
   H2O + NADP + 2,5-Dioxopentanoate ⇌ 2 H+ + NADPH + 2-Oxoglutarate  (cytosol)
   Genes: BJKHBEAE_00715 or BJKHBEAE_01515 or BJKHBEAE_02900 or BJKHBEAE_02964 or BJKHBEAE_03328 or BJKHBEAE_03393 or BJKHBEAE_03969 or BJKHBEAE_04001 or BJKHBEAE_04169

D-glucuronate degradation II
1. 5-Dehydro-4-deoxy-D-glucarate hydro-lyase (decarboxylating) (rxn01634_c0), EC 4.2.1.41
   H+ + 5-Dehydro-4-deoxy-D-glucarate → H2O + CO2 + 2,5-Dioxopentanoate  (cytosol)
2. 2,5-dioxopentanoate:NADP+ 5-oxidoreductase (rxn00196_c0), EC 1.2.1.3
   H2O + NADP + 2,5-Dioxopentanoate ⇌ 2 H+ + NADPH + 2-Oxoglutarate  (cytosol)
   Genes: BJKHBEAE_00715 or BJKHBEAE_01515 or BJKHBEAE_02900 or BJKHBEAE_02964 or BJKHBEAE_03328 or BJKHBEAE_03393 or BJKHBEAE_03969 or BJKHBEAE_04001 or BJKHBEAE_04169

L-lyxonate degradation
1. 2,5-dioxopentanoate:NADP+ 5-oxidoreductase (rxn00196_c0), EC 1.2.1.3
   H2O + NADP + 2,5-Dioxopentanoate ⇌ 2 H+ + NADPH + 2-Oxoglutarate  (cytosol)
   Genes: BJKHBEAE_00715 or BJKHBEAE_01515 or BJKHBEAE_02900 or BJKHBEAE_02964 or BJKHBEAE_03328 or BJKHBEAE_03393 or BJKHBEAE_03969 or BJKHBEAE_04001 or BJKHBEAE_04169

oxalate degradation IV
1. oxalate:oxygen oxidoreductase (rxn00204_c0), EC 1.2.3.4
   2 H+ + O2 + Oxalate → 2 CO2 + H2O2  (cytosol)
   Genes: BJKHBEAE_01102 or BJKHBEAE_01178 or BJKHBEAE_02043 or BJKHBEAE_02322 or BJKHBEAE_02741

UDP-alpha-D-glucuronate biosynthesis (from UDP-glucose)
1. UDP-glucose:NAD+ 6-oxidoreductase (rxn00211_c0), EC 1.1.1.22
   H2O + 2 NAD + UDP-glucose ⇌ 3 H+ + 2 NADH + UDPglucuronate  (cytosol)
   Genes: BJKHBEAE_04021

teichuronic acid biosynthesis (B. subtilis 168)
1. UDP-glucose:NAD+ 6-oxidoreductase (rxn00211_c0), EC 1.1.1.22
   H2O + 2 NAD + UDP-glucose ⇌ 3 H+ + 2 NADH + UDPglucuronate  (cytosol)
   Genes: BJKHBEAE_04021
2. UDP-N-acetyl-D-glucosamine 4-epimerase (rxn00295_c0), EC 5.1.3.2
   UDP-N-acetylglucosamine ⇌ UDP-N-acetyl-D-galactosamine  (cytosol)
   Genes: BJKHBEAE_00644

glycine degradation (Stickland reaction)
1. ATP:acetate phosphotransferase (rxn00225_c0), EC 2.7.2.1
   ATP + Acetate ⇌ ADP + Acetylphosphate  (cytosol)
   Genes: BJKHBEAE_00140 or BJKHBEAE_01008 or BJKHBEAE_01246 or BJKHBEAE_01247 or BJKHBEAE_01921
2. ATP:propanoate phosphotransferase (rxn00985_c0), EC 2.7.2.15, 2.7.2.1
   ATP + Propionate ⇌ ADP + Propionyl phosphate  (cytosol)
   Genes: BJKHBEAE_00140 or BJKHBEAE_01008 or BJKHBEAE_01246 or BJKHBEAE_01247 or BJKHBEAE_01921

phosphonoacetate degradation
1. Phosphonoacetate phosphonohydrolase (rxn00228_c0), EC 3.11.1.2
   H2O + Fosfonet → Phosphate + Acetate  (cytosol)
   Genes: BJKHBEAE_01795

glycine biosynthesis III
1. L-Alanine:glyoxylate aminotransferase (rxn00272_c0), EC 2.6.1.44
   Glyoxalate + L-Alanine → Pyruvate + Glycine  (cytosol)
   Genes: BJKHBEAE_00240 or BJKHBEAE_00629 or BJKHBEAE_00716 or BJKHBEAE_01174 or BJKHBEAE_01881 or BJKHBEAE_02747 or BJKHBEAE_02898

CMP-N-acetylneuraminate biosynthesis II (bacteria)
1. UDP-N-acetyl-D-glucosamine 2-epimerase (rxn00292_c0), EC 5.1.3.14
   H2O + UDP-N-acetylglucosamine → UDP + N-Acetyl-D-mannosamine  (cytosol)

UDP-N-acetyl-D-galactosamine biosynthesis I
1. UDP-N-acetyl-D-glucosamine 4-epimerase (rxn00295_c0), EC 5.1.3.2
   UDP-N-acetylglucosamine ⇌ UDP-N-acetyl-D-galactosamine  (cytosol)
   Genes: BJKHBEAE_00644

UDP-2,3-diacetamido-2,3-dideoxy-alpha-D-mannuronate biosynthesis
1. UDP-N-acetyl-D-glucosamine:NAD+ 6-oxidoreductase (rxn00298_c0), EC 1.1.1.136
   H2O + 2 NAD + UDP-N-acetylglucosamine ⇌ 3 H+ + 2 NADH + UDP-N-acetyl-D-glucosaminouronate  (cytosol)
   Genes: BJKHBEAE_03062

UDP-N-acetyl-alpha-D-galactosaminuronate biosynthesis
1. UDP-N-acetyl-D-glucosamine:NAD+ 6-oxidoreductase (rxn00298_c0), EC 1.1.1.136
   H2O + 2 NAD + UDP-N-acetylglucosamine ⇌ 3 H+ + 2 NADH + UDP-N-acetyl-D-glucosaminouronate  (cytosol)
   Genes: BJKHBEAE_03062

desferrioxamine E biosynthesis
1. L-lysine carboxy-lyase (cadaverine-forming) (rxn00322_c0), EC 4.1.1.18
   H+ + L-Lysine → CO2 + Cadaverine  (cytosol)
   Genes: BJKHBEAE_01677 or BJKHBEAE_01805 or BJKHBEAE_01820 or BJKHBEAE_02423 or BJKHBEAE_03728

desferrioxamine B biosynthesis
1. L-lysine carboxy-lyase (cadaverine-forming) (rxn00322_c0), EC 4.1.1.18
   H+ + L-Lysine → CO2 + Cadaverine  (cytosol)
   Genes: BJKHBEAE_01677 or BJKHBEAE_01805 or BJKHBEAE_01820 or BJKHBEAE_02423 or BJKHBEAE_03728

bisucaberin biosynthesis
1. L-lysine carboxy-lyase (cadaverine-forming) (rxn00322_c0), EC 4.1.1.18
   H+ + L-Lysine → CO2 + Cadaverine  (cytosol)
   Genes: BJKHBEAE_01677 or BJKHBEAE_01805 or BJKHBEAE_01820 or BJKHBEAE_02423 or BJKHBEAE_03728

PWY0-1601
1. L-lysine carboxy-lyase (cadaverine-forming) (rxn00322_c0), EC 4.1.1.18
   H+ + L-Lysine → CO2 + Cadaverine  (cytosol)
   Genes: BJKHBEAE_01677 or BJKHBEAE_01805 or BJKHBEAE_01820 or BJKHBEAE_02423 or BJKHBEAE_03728

spermidine biosynthesis II
1. ATP:L-aspartate 4-phosphotransferase (rxn00337_c0), EC 2.7.2.4
   ATP + L-Aspartate ⇌ ADP + 4-Phospho-L-aspartate  (cytosol)
   Genes: BJKHBEAE_01706 or BJKHBEAE_02311 or BJKHBEAE_03236
2. L-Aspartate-4-semialdehyde:NADP+ oxidoreductase (phosphorylating) (rxn01643_c0), EC 1.2.1.11
   Phosphate + NADP + L-Aspartate4-semialdehyde ⇌ H+ + NADPH + 4-Phospho-L-aspartate  (cytosol)
   Genes: BJKHBEAE_00985 or BJKHBEAE_02675

PWY-6559-2
1. ATP:L-aspartate 4-phosphotransferase (rxn00337_c0), EC 2.7.2.4
   ATP + L-Aspartate ⇌ ADP + 4-Phospho-L-aspartate  (cytosol)
   Genes: BJKHBEAE_01706 or BJKHBEAE_02311 or BJKHBEAE_03236
2. L-Aspartate-4-semialdehyde:NADP+ oxidoreductase (phosphorylating) (rxn01643_c0), EC 1.2.1.11
   Phosphate + NADP + L-Aspartate4-semialdehyde ⇌ H+ + NADPH + 4-Phospho-L-aspartate  (cytosol)
   Genes: BJKHBEAE_00985 or BJKHBEAE_02675

grixazone biosynthesis
1. ATP:L-aspartate 4-phosphotransferase (rxn00337_c0), EC 2.7.2.4
   ATP + L-Aspartate ⇌ ADP + 4-Phospho-L-aspartate  (cytosol)
   Genes: BJKHBEAE_01706 or BJKHBEAE_02311 or BJKHBEAE_03236
2. L-Aspartate-4-semialdehyde:NADP+ oxidoreductase (phosphorylating) (rxn01643_c0), EC 1.2.1.11
   Phosphate + NADP + L-Aspartate4-semialdehyde ⇌ H+ + NADPH + 4-Phospho-L-aspartate  (cytosol)
   Genes: BJKHBEAE_00985 or BJKHBEAE_02675

L-methionine biosynthesis IV
1. ATP:L-aspartate 4-phosphotransferase (rxn00337_c0), EC 2.7.2.4
   ATP + L-Aspartate ⇌ ADP + 4-Phospho-L-aspartate  (cytosol)
   Genes: BJKHBEAE_01706 or BJKHBEAE_02311 or BJKHBEAE_03236
2. L-Aspartate-4-semialdehyde:NADP+ oxidoreductase (phosphorylating) (rxn01643_c0), EC 1.2.1.11
   Phosphate + NADP + L-Aspartate4-semialdehyde ⇌ H+ + NADPH + 4-Phospho-L-aspartate  (cytosol)
   Genes: BJKHBEAE_00985 or BJKHBEAE_02675

cremeomycin biosynthesis
1. ATP:L-aspartate 4-phosphotransferase (rxn00337_c0), EC 2.7.2.4
   ATP + L-Aspartate ⇌ ADP + 4-Phospho-L-aspartate  (cytosol)
   Genes: BJKHBEAE_01706 or BJKHBEAE_02311 or BJKHBEAE_03236
2. L-Aspartate-4-semialdehyde:NADP+ oxidoreductase (phosphorylating) (rxn01643_c0), EC 1.2.1.11
   Phosphate + NADP + L-Aspartate4-semialdehyde ⇌ H+ + NADPH + 4-Phospho-L-aspartate  (cytosol)
   Genes: BJKHBEAE_00985 or BJKHBEAE_02675

L-asparagine biosynthesis I
1. L-Aspartate:ammonia ligase (AMP-forming) (rxn00340_c0), EC 6.3.5.4
   NH3 + ATP + L-Aspartate → PPi + 2 H+ + AMP + L-Asparagine  (cytosol)
   Genes: BJKHBEAE_02031 or BJKHBEAE_03747
2. L-aspartate:L-glutamine amido-ligase (AMP-forming) (rxn00416_c0), EC 6.3.5.4
   H2O + ATP + L-Glutamine + L-Aspartate → PPi + 2 H+ + AMP + L-Glutamate + L-Asparagine  (cytosol)
   Genes: BJKHBEAE_03747

L-asparagine biosynthesis II
1. L-Aspartate:ammonia ligase (AMP-forming) (rxn00340_c0), EC 6.3.5.4
   NH3 + ATP + L-Aspartate → PPi + 2 H+ + AMP + L-Asparagine  (cytosol)
   Genes: BJKHBEAE_02031 or BJKHBEAE_03747

PWY-8402
1. L-Asparagine amidohydrolase (rxn00342_c0), EC 3.5.1.38, 3.5.1.1
   H2O + L-Asparagine → NH3 + L-Aspartate  (cytosol)
   Genes: BJKHBEAE_04026 or BJKHBEAE_00221

beta-alanine biosynthesis III
1. L-aspartate 1-carboxy-lyase (beta-alanine-forming) (rxn00346_c0), EC 4.1.1.11
   H+ + L-Aspartate → CO2 + beta-Alanine  (cytosol)
   Genes: BJKHBEAE_01622

L-glutamate degradation IX (via 4-aminobutanoate)
1. L-aspartate 1-carboxy-lyase (beta-alanine-forming) (rxn00346_c0), EC 4.1.1.11
   H+ + L-Aspartate → CO2 + beta-Alanine  (cytosol)
   Genes: BJKHBEAE_01622
2. 3-Sulfo-L-alanine carboxy-lyase (taurine-forming) (rxn01231_c0), EC 4.1.1.29
   H+ + L-Cysteate → CO2 + Taurine  (cytosol)
   Genes: BJKHBEAE_02138

PWY-8419
1. L-Aspartate ammonia-lyase (rxn00347_c0), EC 4.3.1.1
   L-Aspartate → NH3 + Fumarate  (cytosol)
   Genes: BJKHBEAE_04026 or BJKHBEAE_00221 or BJKHBEAE_00382 or BJKHBEAE_01828

glutathione biosynthesis
1. L-Glutamate:L-cysteine gamma-ligase (ADP-forming) (rxn00646_c0), EC 6.3.2.2
   ATP + L-Glutamate + L-Cysteine → Phosphate + H+ + ADP + gamma-Glutamylcysteine  (cytosol)
   Genes: BJKHBEAE_00742 or BJKHBEAE_04119
2. gamma-L-Glutamyl-L-cysteine:glycine ligase (ADP-forming) (rxn00351_c0), EC 6.3.2.3
   ATP + Glycine + gamma-Glutamylcysteine → Phosphate + H+ + ADP + GSH  (cytosol)
   Genes: BJKHBEAE_02405

ophthalmate biosynthesis
1. L-Glutamate:L-cysteine gamma-ligase (ADP-forming) (rxn00646_c0), EC 6.3.2.2
   ATP + L-Glutamate + L-Cysteine → Phosphate + H+ + ADP + gamma-Glutamylcysteine  (cytosol)
   Genes: BJKHBEAE_00742 or BJKHBEAE_04119
2. gamma-L-Glutamyl-L-cysteine:glycine ligase (ADP-forming) (rxn00351_c0), EC 6.3.2.3
   ATP + Glycine + gamma-Glutamylcysteine → Phosphate + H+ + ADP + GSH  (cytosol)
   Genes: BJKHBEAE_02405

arginomycin biosynthesis
1. Cytidine-5'-monophosphate phosphoribohydrolase (rxn00362_c0), EC 3.2.2.10
   H2O + CMP ⇌ ribose-5-phosphate + Cytosine  (cytosol)
   Genes: BJKHBEAE_00847
2. Cytidine-5'-monophosphate phosphoribohydrolase (rxn15049_c0), EC 3.2.2.10
   H2O + CMP ⇌ Cytosine + alpha-D-Ribose 5-phosphate  (cytosol)
   Genes: BJKHBEAE_00847

blasticidin S biosynthesis
1. Cytidine-5'-monophosphate phosphoribohydrolase (rxn00362_c0), EC 3.2.2.10
   H2O + CMP ⇌ ribose-5-phosphate + Cytosine  (cytosol)
   Genes: BJKHBEAE_00847
2. Cytidine-5'-monophosphate phosphoribohydrolase (rxn15049_c0), EC 3.2.2.10
   H2O + CMP ⇌ Cytosine + alpha-D-Ribose 5-phosphate  (cytosol)
   Genes: BJKHBEAE_00847

formate oxidation to CO2
1. Formate:NAD+ oxidoreductase (rxn00371_c0), EC 1.17.1.9
   NAD + Formate → CO2 + NADH  (cytosol)
   Genes: BJKHBEAE_03545 or BJKHBEAE_03864

dissimilatory sulfate reduction I (to hydrogen sufide))
1. ATP:sulfate adenylyltransferase (rxn00379_c0), EC 2.7.7.4
   ATP + Sulfate ⇌ PPi + APS  (cytosol)
   Genes: BJKHBEAE_00803 and BJKHBEAE_00804
2. ATP:selenate adenylyltransferase (rxn03373_c0), EC 2.7.7.4
   ATP + Selenate → PPi + H+ + Adenylylselenate  (cytosol)
   Genes: BJKHBEAE_00803 and BJKHBEAE_00804

sulfite oxidation III
1. ATP:sulfate adenylyltransferase (rxn00379_c0), EC 2.7.7.4
   ATP + Sulfate ⇌ PPi + APS  (cytosol)
   Genes: BJKHBEAE_00803 and BJKHBEAE_00804
2. ATP:selenate adenylyltransferase (rxn03373_c0), EC 2.7.7.4
   ATP + Selenate → PPi + H+ + Adenylylselenate  (cytosol)
   Genes: BJKHBEAE_00803 and BJKHBEAE_00804

selenate reduction
1. ATP:sulfate adenylyltransferase (rxn00379_c0), EC 2.7.7.4
   ATP + Sulfate ⇌ PPi + APS  (cytosol)
   Genes: BJKHBEAE_00803 and BJKHBEAE_00804
2. ATP:selenate adenylyltransferase (rxn03373_c0), EC 2.7.7.4
   ATP + Selenate → PPi + H+ + Adenylylselenate  (cytosol)
   Genes: BJKHBEAE_00803 and BJKHBEAE_00804

roseoflavin biosynthesis
1. ATP:riboflavin 5'-phosphotransferase (rxn00392_c0), EC 2.7.1.26
   Riboflavin + ATP → H+ + ADP + FMN  (cytosol)
   Genes: BJKHBEAE_01519

PWY4
1. L-Arginine iminohydrolase (rxn00395_c0), EC 3.5.3.6
   H2O + L-Arginine → NH3 + Citrulline  (cytosol)

L-arginine degradation IV (arginine decarboxylase/agmatine deiminase pathway)
1. L-arginine carboxy-lyase (agmatine-forming) (rxn00405_c0), EC 4.1.1.19
   H+ + L-Arginine → CO2 + Agmatine  (cytosol)
   Genes: BJKHBEAE_01677 or BJKHBEAE_01805 or BJKHBEAE_01820 or BJKHBEAE_02398 or BJKHBEAE_02423 or BJKHBEAE_03728

putrescine biosynthesis I
1. L-arginine carboxy-lyase (agmatine-forming) (rxn00405_c0), EC 4.1.1.19
   H+ + L-Arginine → CO2 + Agmatine  (cytosol)
   Genes: BJKHBEAE_01677 or BJKHBEAE_01805 or BJKHBEAE_01820 or BJKHBEAE_02398 or BJKHBEAE_02423 or BJKHBEAE_03728
2. Agmatine amidinohydrolase (rxn00858_c0), EC 3.5.3.11
   H2O + Agmatine → Putrescine + Urea  (cytosol)
   Genes: BJKHBEAE_02397

putrescine biosynthesis II
1. L-arginine carboxy-lyase (agmatine-forming) (rxn00405_c0), EC 4.1.1.19
   H+ + L-Arginine → CO2 + Agmatine  (cytosol)
   Genes: BJKHBEAE_01677 or BJKHBEAE_01805 or BJKHBEAE_01820 or BJKHBEAE_02398 or BJKHBEAE_02423 or BJKHBEAE_03728

arginine dependent acid resistance
1. L-arginine carboxy-lyase (agmatine-forming) (rxn00405_c0), EC 4.1.1.19
   H+ + L-Arginine → CO2 + Agmatine  (cytosol)
   Genes: BJKHBEAE_01677 or BJKHBEAE_01805 or BJKHBEAE_01820 or BJKHBEAE_02398 or BJKHBEAE_02423 or BJKHBEAE_03728

L-arginine degradation III (arginine decarboxylase/agmatinase pathway)
1. L-arginine carboxy-lyase (agmatine-forming) (rxn00405_c0), EC 4.1.1.19
   H+ + L-Arginine → CO2 + Agmatine  (cytosol)
   Genes: BJKHBEAE_01677 or BJKHBEAE_01805 or BJKHBEAE_01820 or BJKHBEAE_02398 or BJKHBEAE_02423 or BJKHBEAE_03728
2. Agmatine amidinohydrolase (rxn00858_c0), EC 3.5.3.11
   H2O + Agmatine → Putrescine + Urea  (cytosol)
   Genes: BJKHBEAE_02397

D-cycloserine biosynthesis
1. acetyl-CoA:L-serine O-acetyltransferase (rxn00423_c0), EC 2.3.1.30
   Acetyl-CoA + L-Serine → CoA + O-Acetyl-L-serine  (cytosol)
   Genes: BJKHBEAE_02170

formaldehyde oxidation IV (thiol-independent)
1. Formaldehyde:NAD+ oxidoreductase (rxn00429_c0), EC 1.2.1.46
   H2O + NAD + Formaldehyde → 2 H+ + NADH + Formate  (cytosol)
   Genes: BJKHBEAE_00715 or BJKHBEAE_02900 or BJKHBEAE_02964 or BJKHBEAE_03328 or BJKHBEAE_03969 or BJKHBEAE_04001 or BJKHBEAE_04169

creatinine degradation I
1. Sarcosine:oxygen oxidoreductase (demethylating) (rxn00433_c0), EC 1.5.3.1
   H2O + O2 + Sarcosine → H2O2 + Glycine + Formaldehyde  (cytosol)
   Genes: BJKHBEAE_01333

creatinine degradation II
1. Sarcosine:oxygen oxidoreductase (demethylating) (rxn00433_c0), EC 1.5.3.1
   H2O + O2 + Sarcosine → H2O2 + Glycine + Formaldehyde  (cytosol)
   Genes: BJKHBEAE_01333
2. Creatinine iminohydrolase (rxn02090_c0), EC 3.5.4.21
   H2O + H+ + Creatinine → NH3 + N-Methylhydantoin  (cytosol)
   Genes: BJKHBEAE_03351